One subsystem of Andres (Talon-Jost/SynCom), a genome-scale metabolic model of an organism or community that the file does not name: 5 reactions and 4 genes.

- H+ + H2CO3 <=> H2O + CO2 in the cytosol. carbonate hydro-lyase (carbon-dioxide-forming) (EC 4.2.1.1), encoded by gnl_DSMZ_unitig_0_quiver_consensus_4526029_4527762 and gnl_DSMZ_unitig_0_quiver_consensus_4532485_4533471 and gnl_DSMZ_unitig_0_quiver_consensus_4536765_4538276.
- H+ + H2CO3 + Cyanate => CO2 + Carbamate in the cytosol. Cyanate C-N-lyase (EC 4.2.1.104), encoded by gnl_DSMZ_unitig_0_quiver_consensus_1668316_1667849.
- 2 H+ + Carbamate <=> CO2 + NH3 in the cytosol. carbamate hydro-lyase (EC 4.2.1.104), encoded by gnl_DSMZ_unitig_0_quiver_consensus_1668316_1667849.
- H2O + Cyanate => Carbamate in the cytosol. carbamate hydro-lyase (EC 4.2.1.104), encoded by gnl_DSMZ_unitig_0_quiver_consensus_1668316_1667849.
- 3 H+ + H2CO3 + Cyanate => 2 CO2 + NH3 in the cytosol. cyanate C-N-lyase (EC 4.2.1.104), encoded by gnl_DSMZ_unitig_0_quiver_consensus_1668316_1667849.

Subsystem: cyanate degradation